One subsystem of KBase model GCF_000422165.1, a genome-scale metabolic model of Lactobacillus helveticus CNRZ32: 5 reactions and 5 genes.
The model file names no subsystems; reactions are grouped by the subsystem or pathway that their identifiers have in BiGG, VMH, KEGG or MetaCyc, so a group may be only a fragment of its pathway.

- 2 Cytochrome c3+ + D-Lactate <=> Pyruvate + 2 H+ + 2 Cytochrome c2+ in the cytosol. (R)-Lactate:ferricytochrome-c 2-oxidoreductase (EC 1.1.2.4), encoded by LHE_RS11740.
- NAD + D-Lactate <=> NADH + Pyruvate + H+ in the cytosol. (R)-Lactate:NAD+ oxidoreductase (EC 1.1.1.28), encoded by LHE_RS11740.
- 2 Cytochrome c3+ + L-Lactate <=> Pyruvate + 2 H+ + 2 Cytochrome c2+ in the cytosol. (S)-Lactate:ferricytochrome-c 2-oxidoreductase (EC 1.1.2.3), encoded by LHE_RS22065 and LHE_RS20090 and LHE_RS16735.
- H2O + 1.5 O2 + Phosphate + Pyruvate + H+ => CO2 + 2 H2O2 + Acetylphosphate in the cytosol. Pyruvate Oxidase (2), no gene assigned.
- Phosphate + Oxaloacetate + H+ <=> H2O + CO2 + Phosphoenolpyruvate in the cytosol. phosphate:oxaloacetate carboxy-lyase (adding phosphate;phosphoenolpyruvate-forming) (EC 4.1.1.31), encoded by LHE_RS17820.

Subsystem: Pyruvate metabolism